One subsystem of 1262790.0 (lanl/friendlyNets), a genome-scale metabolic model of Clostridium sp. CAG:277: 3 reactions and 4 genes.
The model file names no subsystems; reactions are grouped by the subsystem or pathway that their identifiers have in BiGG, VMH, KEGG or MetaCyc, so a group may be only a fragment of its pathway.

- L-Alanine <-> D-Alanine in the cytosol. alanine racemase (EC 5.1.1.1), encoded by CDE69072.1.
- D-Alanine + 2-Oxoglutarate <-> D-Glutamate + Pyruvate in the cytosol. D-Alanine:2-oxoglutarate aminotransferase (EC 2.6.1.21), encoded by CDE67967.1 or CDE68395.1.
- ATP + 2 D-Alanine -> ADP + Phosphate + H+ + Ala-Ala in the cytosol. D-AlanineD-Alanine ligase (ADP-forming) (EC 6.3.2.4), encoded by CDE68057.1.

Genes: CDE67967.1, CDE68395.1, CDE69072.1, CDE68057.1

Subsystem: D-Alanine metabolism